One subsystem of EMBL GEMs Arcobacter cryaerophilus L406, a genome-scale metabolic model of Arcobacter cryaerophilus L406: 15 reactions and 4 genes.
The model file names no subsystems; reactions are grouped by the subsystem or pathway that their identifiers have in BiGG, VMH, KEGG or MetaCyc, so a group may be only a fragment of its pathway.

reaction | equation | compartment | EC | gene rule | PMID
4-hydroxybenzaldehyde transport via diffusion (extracellular to periplasm) | 4-Hydroxybenzaldehyde [extracellular space] ⇌ 4-Hydroxybenzaldehyde [periplasm] | several | - | WP_066219434.1 | -
Arsenate transporter (extracellular to periplasm) | Arsenate [extracellular space] ⇌ Arsenate [periplasm] | several | - | WP_066219434.1 | -
Benzaldehyde transport via diffusion (Extra-organism to periplasm) | Benzaldehyde [periplasm] ⇌ Benzaldehyde [extracellular space] | several | - | WP_066219434.1 | -
Cromate transport via diffusion (extracellular to periplasm) | Chromate [extracellular space] ⇌ Chromate [periplasm] | several | - | WP_066219434.1 | -
Fe-enterobactin transport via ton system (extracellular) | Fe-enterobactin [extracellular space] + H+ [periplasm] → H+ [cytosol] + Fe-enterobactin [periplasm] | several | - | - | -
Guanine transport via diffusion (extracellular to periplasm) | Guanine [extracellular space] ⇌ Guanine [periplasm] | several | - | WP_066219434.1 | -
Bicarbonate transport via diffusion (extracellular to periplasm) | Bicarbonate [extracellular space] ⇌ Bicarbonate [periplasm] | several | - | - | -
KDO(2)-lipid IV A transport via vector (periplasm to extracellular) | KDO(2)-lipid IV(A) [periplasm] → KDO(2)-lipid IV(A) [extracellular space] | several | - | - | -
Oxalate:Formate antiporter (extracellular to periplasm) | Oxalate [extracellular space] ⇌ Oxalate [periplasm] | several | - | WP_066219434.1 | -
Protoheme transport irreversible out via diffusion (periplasm to extracellular) | Protoheme [periplasm] → Protoheme [extracellular space] | several | - | - | -
Toluene  outer membrane porin transport | Toluene [extracellular space] ⇌ Toluene [periplasm] | several | - | WP_066219434.1 | -
Novobiocin transport via diffusion (extracellular to periplasm) | Novobiocin [extracellular space] ⇌ Novobiocin [periplasm] | several | - | none (spontaneous) | -
Novobiocin transport via TolC system | H+ [periplasm] + Novobiocin [periplasm] → H+ [cytosol] + Novobiocin [extracellular space] | several | - | WP_066218326.1 and WP_066218336.1 and WP_066219067.1 | -
Rifampin transport via diffusion (extracellular to periplasm) | Rifampin [extracellular space] ⇌ Rifampin [periplasm] | several | - | none (spontaneous) | -
Rifampin transport via TolC system | H+ [periplasm] + Rifampin [periplasm] → H+ [cytosol] + Rifampin [extracellular space] | several | - | WP_066218326.1 and WP_066218336.1 and WP_066219067.1 | -

Subsystem: Transport, Outer Membrane